One subsystem of AGORA2 Bacillus thuringiensis HD 771, a genome-scale metabolic model of Bacillus thuringiensis HD 771, version 2.01: 15 reactions and 14 genes.

1. L-aspartate oxidase, EC 1.4.3.16
   L-aspartate + Water + O2 -> Hydrogen peroxide + Ammonium + Oxaloacetate  (cytosol)
   Genes: BTG_RS26600

2. L-aspartate oxidase, EC 1.4.3.16
   L-aspartate + Fumarate -> proton + Iminoaspartate + Succinate  (cytosol)

3. quinolinate synthase, EC 4.1.99.-
   Dihydroxyacetone phosphate + Iminoaspartate -> 2 Water + hydrogenphosphate + quinolinate(2-)  (cytosol)
   Genes: 1218175.3.5413.peg

4. Nicotinate-Nucleotide Diphosphorylase (Carboxylating), EC 2.4.2.19
   2 proton + 5-Phospho-alpha-D-ribose 1-diphosphate + quinolinate(2-) -> Carbon dioxide + Nicotinate D-ribonucleotide + Diphosphate  (cytosol)
   Genes: 1218175.3.5412.peg

5. Nicotinate-Nucleotide Adenylyltransferase, EC 2.7.7.1, 2.7.7.18
   ATP + proton + Nicotinate D-ribonucleotide -> Deamino-NAD+ + Diphosphate  (cytosol)
   Genes: 1218175.3.5510_4.peg

6. NAD synthase (nh3), EC 6.3.1.5, 6.3.5.1
   ATP + Deamino-NAD+ + Ammonium -> AMP + proton + Nicotinamide adenine dinucleotide + Diphosphate  (cytosol)
   Genes: 1218175.3.1987.peg

7. Nicotinate-nucleotide dimethylbenzimidazole phosphoribosyltransferase, EC 2.4.2.21
   5,6-Dimethylbenzimidazole + Nicotinate D-ribonucleotide -> N1-(5-Phospho-alpha-D-ribosyl)-5,6-dimethylbenzimidazole + proton + Nicotinate  (cytosol)

8. NAPRTase, EC 2.4.2.11
   proton + Nicotinate + 5-Phospho-alpha-D-ribose 1-diphosphate -> Nicotinate D-ribonucleotide + Diphosphate  (cytosol)
   Genes: BTG_RS25130 or BTG_RS17620

9. Nicotinate D-Ribonucleotide Phosphohydrolase, EC 3.1.3.-, 3.1.3.5
   Water + Nicotinate D-ribonucleotide -> Nicotinate D-ribonucleoside + hydrogenphosphate  (cytosol)
   Genes: BTG_RS03500

10. nucleotide phosphatase, EC 2.4.2.1
   proton + Nicotinate + alpha-D-Ribose 1-phosphate <-> Nicotinate D-ribonucleoside + hydrogenphosphate  (cytosol)
   Genes: BTG_RS12980 or BTG_RS23855 or BTG_RS28595

11. L-aspartate oxidase, EC 1.4.3.16
   L-aspartate + O2 -> Hydrogen peroxide + proton + Iminoaspartate  (cytosol)
   Genes: 1218175.3.5411.peg

12. NAD Kinase, EC 2.7.1.23
   ATP + Nicotinamide adenine dinucleotide -> ADP + proton + Nicotinamide adenine dinucleotide phosphate  (cytosol)
   Genes: BTG_RS14285

13. NAD kinase (dTTP), EC 2.7.1.23
   dTTP + Nicotinamide adenine dinucleotide -> dTDP + proton + Nicotinamide adenine dinucleotide phosphate  (cytosol)
   Genes: BTG_RS14285

14. Purine-Nucleoside Phosphorylase, EC 2.4.2.-, 2.4.2.1
   hydrogenphosphate + N-Ribosylnicotinamide <-> proton + Nicotinamide + alpha-D-Ribose 1-phosphate  (cytosol)
   Genes: (BTG_RS12980 or BTG_RS23855 or BTG_RS28595) or BTG_RS28595

15. nicotinamidase, EC 3.5.1.19
   Water + Nicotinamide -> Nicotinate + Ammonium  (cytosol)
   Genes: BTG_RS08485

Subsystem: NAD metabolism